Cardiolipin Biosynthesis CL(18:1(9Z)/22:5(7Z,10Z,13Z,16Z,19Z)/22:5(4Z,7Z,10Z,13Z,16Z)/16:1(9Z)) (SMP0029213, PW030090)

Organism: Homo sapiens
Category: Metabolic

Summary
Cardiolipin (CL) is an important component of the inner mitochondrial membrane where it constitutes about 20% of the total lipid composition. It is essential for the optimal function of numerous enzymes that are involved in mitochondrial energy metabolism. (Wikipedia) Cardiolipin biosynthesis occurs mainly in the mitochondria, but there also exists an alternative synthesis route for CDP-diacylglycerol that takes place in the endoplasmic reticulum. This second route may supplement this pathway. All membrane-localized enzymes are coloured dark green in the image. First, dihydroxyacetone phosphate (or glycerone phosphate) from glycolysis is used by the cytosolic enzyme glycerol-3-phosphate dehydrogenase [NAD(+)] to synthesize sn-glycerol 3-phosphate. Second, the mitochondrial outer membrane enzyme glycerol-3-phosphate acyltransferase esterifies an acyl-group to the sn-1 position of sn-glycerol 3-phosphate to form 1-acyl-sn-glycerol 3-phosphate (lysophosphatidic acid or LPA). Third, the enzyme 1-acyl-sn-glycerol-3-phosphate acyltransferase converts LPA into phosphatidic acid (PA or 1,2-diacyl-sn-glycerol 3-phosphate) by esterifying an acyl-group to the sn-2 position of the glycerol backbone. PA is then transferred to the inner mitochondrial membrane to continue cardiolipin synthesis. Fourth, magnesium-dependent phosphatidate cytidylyltransferase catalyzes the conversion of PA into CDP-diacylglycerol. Fifth, CDP-diacylglycerol--glycerol-3-phosphate 3-phosphatidyltransferase synthesizes phosphatidylglycerophosphate (PGP). Sixth, phosphatidylglycerophosphatase and protein-tyrosine phosphatase dephosphorylates PGP to form phosphatidylglycerol (PG). Last, cardiolipin synthase catalyzes the synthesis of cardiolipin by transferring a phosphatidyl group from a second CDP-diacylglycerol to PG. It requires a divalent metal cation cofactor.

Reactions
1. NADH + Dihydroxyacetone phosphate + Hydrogen Ion => NAD + Glycerol 3-phosphate; catalyst: Glycerol-3-phosphate dehydrogenase [NAD(+)], cytoplasmic (GPD1)
2. Oleoyl-CoA + Glycerol 3-phosphate => Coenzyme A + LPA(18:1(9Z)/0:0); catalyst: Glycerol-3-phosphate acyltransferase 1, mitochondrial (GPAM)
3. Clupanodonoyl-CoA + LPA(18:1(9Z)/0:0) => Coenzyme A + PA(18:1(9Z)/22:5(7Z,10Z,13Z,16Z,19Z)); catalyst: 1-acyl-sn-glycerol-3-phosphate acyltransferase epsilon (AGPAT5)
4. Cytidine triphosphate + PA(18:1(9Z)/22:5(7Z,10Z,13Z,16Z,19Z)) => CDP-DG(18:1(9Z)/22:5(7Z,10Z,13Z,16Z,19Z)) + Pyrophosphate; catalyst: Phosphatidate cytidylyltransferase 2 (CDS2); EC 2.7.7.41
5. CDP-DG(18:1(9Z)/22:5(7Z,10Z,13Z,16Z,19Z)) + Glycerol 3-phosphate => Cytidine monophosphate + PGP(18:1(9Z)/22:5(7Z,10Z,13Z,16Z,19Z)); catalyst: CDP-diacylglycerol--glycerol-3-phosphate 3-phosphatidyltransferase, mitochondrial (PGS1); EC 2.7.8.5
6. Water + PGP(18:1(9Z)/22:5(7Z,10Z,13Z,16Z,19Z)) => PG(18:1(9Z)/22:5(7Z,10Z,13Z,16Z,19Z)) + Phosphate; catalyst: Phosphatidylglycerophosphatase and protein-tyrosine phosphatase 1 (PTPMT1)
7. CDP-DG(22:5(4Z,7Z,10Z,13Z,16Z)/16:1(9Z)) + PG(18:1(9Z)/22:5(7Z,10Z,13Z,16Z,19Z)) => Cytidine monophosphate + CL(18:1(9Z)/22:5(7Z,10Z,13Z,16Z,19Z)/22:5(4Z,7Z,10Z,13Z,16Z)/16:1(9Z)); catalyst: Cardiolipin synthase (CRLS1)

Linked pathways
Glycolysis via Dihydroxyacetone phosphate

Proteins
Phosphatidate cytidylyltransferase 2 (CDS2, O95674); Cardiolipin synthase (CRLS1, Q9UJA2); CDP-diacylglycerol--glycerol-3-phosphate 3-phosphatidyltransferase, mitochondrial (PGS1, Q32NB8); Glycerol-3-phosphate acyltransferase 1, mitochondrial (GPAM, Q9HCL2); Glycerol-3-phosphate dehydrogenase [NAD(+)], cytoplasmic (GPD1, P21695); Phosphatidylglycerophosphatase and protein-tyrosine phosphatase 1 (PTPMT1, Q8WUK0); 1-acyl-sn-glycerol-3-phosphate acyltransferase epsilon (AGPAT5, Q9NUQ2)

Metabolites
CDP-DG(18:1(9Z)/22:5(7Z,10Z,13Z,16Z,19Z)); CDP-DG(22:5(4Z,7Z,10Z,13Z,16Z)/16:1(9Z)); CL(18:1(9Z)/22:5(7Z,10Z,13Z,16Z,19Z)/22:5(4Z,7Z,10Z,13Z,16Z)/16:1(9Z)); Clupanodonoyl-CoA; Coenzyme A; Cytidine monophosphate; Cytidine triphosphate; Dihydroxyacetone phosphate; Glycerol 3-phosphate; Hydrogen Ion; LPA(18:1(9Z)/0:0); NAD; NADH; Oleoyl-CoA; PA(18:1(9Z)/22:5(7Z,10Z,13Z,16Z,19Z)); PG(18:1(9Z)/22:5(7Z,10Z,13Z,16Z,19Z)); PGP(18:1(9Z)/22:5(7Z,10Z,13Z,16Z,19Z)); Phosphate; Pyrophosphate; Water

References
PMID 16678169, PMID 21173190, PMID 22409430, PMID 18238778, PMID 16460752, PMID 24549054, PMID 7772607, PMID 14702039, PMID 17974005